Reduced_model_CF_ZeLa_P4_Bio145 (LewisLabUCSD/iCHO3K): TRANSPORT, ENDOPLASMIC RETICULAR
Organism: an organism or community that the file does not name
103 reactions and 28 genes.

1. acetyl-coa transport (ACCOAtr)
   acetyl-coa [cytosol] ⇌ acetyl-coa [endoplasmic reticulum]
   Genes: Slc33a1

2. fatty acyl-CoA transport via diffusion (ARACHCOAtr)
   arachidyl coenzyme a [cytosol] ⇌ arachidyl coenzyme a [endoplasmic reticulum]
   Genes: Slc27a1 or Slc27a4 or Cd36

3. Carnitine O-Acetyltransferase (HMR_2838)
   CoA + eicosanoylcarnitine ⇌ arachidyl coenzyme a + l-carnitine  (endoplasmic reticulum)
   Genes: Crat

4. HMR 2817 (HMR_2817)
   l-carnitine [cytosol] + o-octadecanoyl-r-carnitine [endoplasmic reticulum] ⇌ l-carnitine [endoplasmic reticulum] + stearoylcarnitine [cytosol]
   Genes: LOC100755796

5. Carnitine O-Acetyltransferase (HMR_2819)
   CoA + o-octadecanoyl-r-carnitine ⇌ l-carnitine + stearoyl-coa (n-c18:0coa)  (endoplasmic reticulum)
   Genes: Crat

6. HMR 2821 (HMR_2821)
   l-carnitine [cytosol] + l-oleoylcarnitine [endoplasmic reticulum] ⇌ l-carnitine [endoplasmic reticulum] + octadecenoyl carnitine [cytosol]
   Genes: LOC100755796

7. HMR_2823
   l-carnitine [cytosol] + Vaccenyl carnitine [endoplasmic reticulum] ⇌ l-carnitine [endoplasmic reticulum] + Vaccenyl carnitine [cytosol]
   Genes: LOC100755796

8. Carnitine O-Acetyltransferase (HMR_2824)
   CoA + Vaccenyl carnitine ⇌ cis-vaccenoyl CoA + l-carnitine  (endoplasmic reticulum)
   Genes: Crat

9. Carnitine O-Acetyltransferase (HMR_2827)
   CoA + l-oleoylcarnitine ⇌ l-carnitine + octadecenoyl-coa (n-c18:1coa)  (endoplasmic reticulum)
   Genes: Crat

10. HMR_2837
   l-carnitine [cytosol] + eicosanoylcarnitine [endoplasmic reticulum] ⇌ l-carnitine [endoplasmic reticulum] + arachidyl carnitine [cytosol]
   Genes: LOC100755796

11. HMR_2839
   l-carnitine [cytosol] + eicosenoylcarnitine(9) [endoplasmic reticulum] ⇌ l-carnitine [endoplasmic reticulum] + eicosenoylcarnitine(9) [cytosol]
   Genes: LOC100755796

12. Carnitine O-Acetyltransferase (HMR_2840)
   11-cis-eicosenoyl-coa + l-carnitine ⇌ CoA + eicosenoylcarnitine(9)  (endoplasmic reticulum)
   Genes: Crat

13. HMR 2851 (HMR_2851)
   l-carnitine [cytosol] + docosanoylcarnitine [endoplasmic reticulum] ⇌ l-carnitine [endoplasmic reticulum] + docosanoylcarnitine [cytosol]
   Genes: LOC100755796

14. Carnitine O-Acetyltransferase (HMR_2852)
   CoA + docosanoylcarnitine ⇌ docosanoyl coenzyme a + l-carnitine  (endoplasmic reticulum)
   Genes: Crat

15. HMR_2853
   l-carnitine [cytosol] + docosenoylcarnitine [endoplasmic reticulum] ⇌ l-carnitine [endoplasmic reticulum] + docosenoylcarnitine [cytosol]
   Genes: LOC100755796

16. Carnitine O-Acetyltransferase (HMR_2854)
   Docosenoyl-CoA + l-carnitine ⇌ CoA + docosenoylcarnitine  (endoplasmic reticulum)
   Genes: Crat

17. HMR 2857 (HMR_2857)
   l-carnitine [cytosol] + octadecatrienoylcarnitine [endoplasmic reticulum] ⇌ l-carnitine [endoplasmic reticulum] + octadecatrienoylcarnitine [cytosol]
   Genes: LOC100755796

18. Carnitine O-Acetyltransferase (HMR_2859)
   CoA + octadecatrienoylcarnitine ⇌ l-carnitine + (9Z,12Z,15Z-Octadecatrienoyl) coenzyme A  (endoplasmic reticulum)
   Genes: Crat

19. HMR 2861 (HMR_2861)
   l-carnitine [endoplasmic reticulum] + stearidonyl carnitine [cytosol] ⇌ l-carnitine [cytosol] + 6z,9z,12z,15z-octadecatetraenoylcarnitine [endoplasmic reticulum]
   Genes: LOC100755796

20. HMR_2863
   l-carnitine [endoplasmic reticulum] + eicosatetranoyl carnitine [cytosol] ⇌ l-carnitine [cytosol] + 8z,11z,14z,17z-eicosatetraenoylcarnitine [endoplasmic reticulum]
   Genes: LOC100755796

21. HMR 2865 (HMR_2865)
   l-carnitine [endoplasmic reticulum] + O-timnodonyl-L-carnitine [cytosol] ⇌ l-carnitine [cytosol] + O-timnodonyl-L-carnitine [endoplasmic reticulum]
   Genes: LOC100755796

22. HMR_2867
   l-carnitine [endoplasmic reticulum] + clupanodonyl carnitine [cytosol] ⇌ l-carnitine [cytosol] + clupanodonyl carnitine [endoplasmic reticulum]
   Genes: LOC100755796

23. Carnitine O-Acetyltransferase (HMR_2868)
   clupanodonyl coa + l-carnitine ⇌ CoA + clupanodonyl carnitine  (endoplasmic reticulum)
   Genes: Crat

24. HMR_2869
   l-carnitine [cytosol] + docosahexaenoylcarnitine [endoplasmic reticulum] ⇌ l-carnitine [endoplasmic reticulum] + cervonyl carnitine [cytosol]
   Genes: LOC100755796

25. Carnitine O-Acetyltransferase (HMR_2862)
   stearidonyl coenzyme a + l-carnitine ⇌ CoA + 6z,9z,12z,15z-octadecatetraenoylcarnitine  (endoplasmic reticulum)
   Genes: Crat

26. Carnitine O-Acetyltransferase (HMR_2864)
   eicosatetranoyl coenzyme a + l-carnitine ⇌ CoA + 8z,11z,14z,17z-eicosatetraenoylcarnitine  (endoplasmic reticulum)
   Genes: Crat

27. Carnitine O-Acetyltransferase (HMR_2866)
   timnodonyl coenzyme a + l-carnitine ⇌ CoA + O-timnodonyl-L-carnitine  (endoplasmic reticulum)
   Genes: Crat

28. Carnitine O-Acetyltransferase (HMR_2870)
   cervonyl coenzyme a + l-carnitine ⇌ CoA + docosahexaenoylcarnitine  (endoplasmic reticulum)
   Genes: Crat

29. HMR_2875
   l-carnitine [endoplasmic reticulum] + 10z,13z,16z,19z-docosatetraenoylcarnitine [cytosol] ⇌ l-carnitine [cytosol] + 10z,13z,16z,19z-docosatetraenoylcarnitine [endoplasmic reticulum]
   Genes: LOC100755796

30. Carnitine O-Acetyltransferase (HMR_2876)
   10z,13z,16z,19z-docosatetraenoyl coenzyme a + l-carnitine ⇌ CoA + 10z,13z,16z,19z-docosatetraenoylcarnitine  (endoplasmic reticulum)
   Genes: Crat

31. HMR_2878
   l-carnitine [endoplasmic reticulum] + 12z,15z,18z,21z-tetracosatetraenoylcarnitine [cytosol] ⇌ l-carnitine [cytosol] + 12z,15z,18z,21z-tetracosatetraenoylcarnitine [endoplasmic reticulum]
   Genes: LOC100755796

32. Carnitine O-Acetyltransferase (HMR_2879)
   all-cis-12,15,18,21-tetracosatetraenoyl-coa + l-carnitine ⇌ CoA + 12z,15z,18z,21z-tetracosatetraenoylcarnitine  (endoplasmic reticulum)
   Genes: Crat

33. HMR 2884 (HMR_2884)
   l-carnitine [cytosol] + gamma-linolenoylcarnitine [endoplasmic reticulum] ⇌ l-carnitine [endoplasmic reticulum] + gamma-linolenyl carnitine [cytosol]
   Genes: LOC100755796

34. Carnitine O-Acetyltransferase (HMR_2886)
   CoA + gamma-linolenoylcarnitine ⇌ l-carnitine + gamma-linolenoyl-coa  (endoplasmic reticulum)
   Genes: Crat

35. HMR 2888 (HMR_2888)
   l-carnitine [cytosol] + O-dihomo-gamma-linolenyl-L-carnitine [endoplasmic reticulum] ⇌ l-carnitine [endoplasmic reticulum] + O-dihomo-gamma-linolenyl-L-carnitine [cytosol]
   Genes: LOC100755796

36. Carnitine O-Acetyltransferase (HMR_2890)
   CoA + O-dihomo-gamma-linolenyl-L-carnitine ⇌ dihomo-gamma-linolenyl coenzyme a + l-carnitine  (endoplasmic reticulum)
   Genes: Crat

37. Carnitine O-Acetyltransferase (HMR_2897)
   adrenyl coenzyme a + l-carnitine ⇌ CoA + Docosa-4,7,10,13,16-pentaenoyl carnitine  (endoplasmic reticulum)
   Genes: Crat

38. Carnitine O-Acetyltransferase (HMR_2899)
   docosa-4,7,10,13,16-pentaenoyl coenzyme a + l-carnitine ⇌ CoA + Docosa-4,7,10,13,16-pentaenoyl carnitine  (endoplasmic reticulum)
   Genes: Crat

39. HMR_2904
   l-carnitine [endoplasmic reticulum] + 10z,13z,16z-docosatrienoylcarnitine [cytosol] ⇌ l-carnitine [cytosol] + 10z,13z,16z-docosatrienoylcarnitine [endoplasmic reticulum]
   Genes: LOC100755796

40. Carnitine O-Acetyltransferase (HMR_2905)
   10z,13z,16z-docosatrienoyl coenzyme a + l-carnitine ⇌ CoA + 10z,13z,16z-docosatrienoylcarnitine  (endoplasmic reticulum)
   Genes: Crat

41. HMR_2910
   l-carnitine [cytosol] + Tetracosanoyl-carnitine [endoplasmic reticulum] ⇌ l-carnitine [endoplasmic reticulum] + Tetracosanoyl-carnitine [cytosol]
   Genes: LOC100755796

42. Carnitine O-Acetyltransferase (HMR_2911)
   CoA + Tetracosanoyl-carnitine ⇌ Lignoceroyl coenzyme A + l-carnitine  (endoplasmic reticulum)
   Genes: Crat

43. HMR_2913
   l-carnitine [endoplasmic reticulum] + nervonyl carnitine; cis-15-tetracosenoyl carnitin 24:1 cis, [cytosol] ⇌ l-carnitine [cytosol] + 15z-tetracosenoylcarnitine [endoplasmic reticulum]
   Genes: LOC100755796

44. HMR_2916
   l-carnitine [cytosol] + hexacosanoylcarnitine [endoplasmic reticulum] ⇌ l-carnitine [endoplasmic reticulum] + hexacosanoyl carnitine [cytosol]
   Genes: LOC100755796

45. Carnitine O-Acetyltransferase (HMR_2914)
   nervonyl coenzyme a + l-carnitine ⇌ CoA + 15z-tetracosenoylcarnitine  (endoplasmic reticulum)
   Genes: Crat

46. Carnitine O-Acetyltransferase (HMR_2917)
   CoA + hexacosanoylcarnitine ⇌ hexacosanoyl coa n c260coa c47h82n7o17p3s + l-carnitine  (endoplasmic reticulum)
   Genes: Crat

47. HMR_2925
   l-carnitine [endoplasmic reticulum] + tetracosatetraenoyl carnitine [cytosol] ⇌ l-carnitine [cytosol] + 9z,12z,15z,18z-tetracosatetraenoylcarnitine [endoplasmic reticulum]
   Genes: LOC100755796

48. HMR_2928
   l-carnitine [endoplasmic reticulum] + tetracosapentaenoyl carnitine 6 [cytosol] ⇌ l-carnitine [cytosol] + 6z,9z,12z,15z,18z-tetracosapentaenoylcarnitine [endoplasmic reticulum]
   Genes: LOC100755796

49. Carnitine O-Palmitoyltransferase (HMR_2930)
   l-carnitine + tetracosahexaenoyl coenzyme a ⇌ CoA + 6z,9z,12z,15z,18z,21z-tetracosahexaenoylcarnitine  (cytosol)
   Genes: Cpt1a or Cpt1c or Cpt1b

50. HMR_2931
   l-carnitine [endoplasmic reticulum] + 6z,9z,12z,15z,18z,21z-tetracosahexaenoylcarnitine [cytosol] ⇌ l-carnitine [cytosol] + 6z,9z,12z,15z,18z,21z-tetracosahexaenoylcarnitine [endoplasmic reticulum]
   Genes: LOC100755796

51. Carnitine O-Acetyltransferase (HMR_2932)
   tetracosahexaenoyl coenzyme a + l-carnitine ⇌ CoA + 6z,9z,12z,15z,18z,21z-tetracosahexaenoylcarnitine  (endoplasmic reticulum)
   Genes: Crat

52. carnitine/acyl carnitine translocase, ER (r0995)
   l-carnitine [cytosol] + o acetylcarnitine c9h17no4 [endoplasmic reticulum] ⇌ o acetylcarnitine c9h17no4 [cytosol] + l-carnitine [endoplasmic reticulum]
   Genes: Slc25a20

53. Carnitine O-Acetyltransferase (HMR_2926)
   tetracosatetraenoyl coenzyme a + l-carnitine ⇌ CoA + 9z,12z,15z,18z-tetracosatetraenoylcarnitine  (endoplasmic reticulum)
   Genes: Crat

54. Carnitine O-Acetyltransferase (HMR_2929)
   tetracosapentaenoyl coenzyme a, n-6 + l-carnitine ⇌ CoA + 6z,9z,12z,15z,18z-tetracosapentaenoylcarnitine  (endoplasmic reticulum)
   Genes: Crat

55. Facilitated diffusion (r1000)
   l-carnitine [cytosol] + Hexadecenoyl carnitine [endoplasmic reticulum] ⇌ Hexadecenoyl carnitine [cytosol] + l-carnitine [endoplasmic reticulum]

56. carnitine/acyl carnitine translocase, ER (r1002)
   l-carnitine [cytosol] + linoleyl carnitine [endoplasmic reticulum] ⇌ l-carnitine [endoplasmic reticulum] + linoleyl carnitine [cytosol]

57. carnitine/acyl carnitine translocase, ER (r1004)
   l-carnitine [cytosol] + Malonylcarnitine [endoplasmic reticulum] ⇌ l-carnitine [endoplasmic reticulum] + Malonylcarnitine [cytosol]

58. Utilized transport (r2508)
   hexadecanoate (n-c16:0) [cytosol] + l-carnitine [endoplasmic reticulum] ⇌ l-carnitine [cytosol] + hexadecanoate (n-c16:0) [endoplasmic reticulum]

59. Utilized transport (r2514)
   hexadecenoate (n-c16:1) [cytosol] + l-carnitine [endoplasmic reticulum] ⇌ l-carnitine [cytosol] + hexadecenoate (n-c16:1) [endoplasmic reticulum]

60. fatty acyl-CoA transport via diffusion (ARACHDCOAtr)
   c20:4-coa [cytosol] ⇌ c20:4-coa [endoplasmic reticulum]
   Genes: Slc27a1 or Slc27a4 or Cd36

61. Asn-X-Ser/Thr transport (from ER to lysosome) (Asn_X_Ser_Thrtr)
   protein-linked asparagine residue (n-glycosylation site) [endoplasmic reticulum] ⇌ protein-linked asparagine residue (n-glycosylation site) [lysosome]

62. AMP/ATP transporter, endoplasmic reticulum (ATP2ter)
   atp c10h12n5o13p3 [cytosol] + amp c10h12n5o7p [endoplasmic reticulum] ⇌ amp c10h12n5o7p [cytosol] + atp c10h12n5o13p3 [endoplasmic reticulum]

63. carbamoyl phosphate transport, endoplasmic reticulum (CBPter)
   diphosphate [cytosol] + phosphate [cytosol] + carbamoyl phosphate [cytosol] ⇌ carbamoyl phosphate [endoplasmic reticulum] + phosphate [endoplasmic reticulum] + diphosphate [endoplasmic reticulum]

64. ceramide transport protein (CERT1rt)
   n-acylsphingosine [cytosol] ⇌ n-acylsphingosine [endoplasmic reticulum]
   Genes: Cert1

65. transport of cholesterol into the cytosol (CHSTEROLtrc)
   chsterol c [endoplasmic reticulum] ⇌ chsterol c [cytosol]
   Genes: Stard3

66. CO2 endoplasmic reticular transport via diffusion (CO2ter)
   co2 [cytosol] ⇌ co2 [endoplasmic reticulum]

67. fatty acyl-CoA transport via diffusion (CRVNCOAtr)
   cervonyl coenzyme a [endoplasmic reticulum] ⇌ cervonyl coenzyme a [cytosol]

68. fatty acyl-CoA transport via diffusion (DCSPTN1COAtr)
   docosa-4,7,10,13,16-pentaenoyl coenzyme a [cytosol] ⇌ docosa-4,7,10,13,16-pentaenoyl coenzyme a [endoplasmic reticulum]

69. EDRxns035
   (5z,9e,14z)-(8xi,11r,12s)-11,12-epoxy-8-hydroxyicosa-5,9,14-trienoate [endoplasmic reticulum] ⇌ (5z,9e,14z)-(8xi,11r,12s)-11,12-epoxy-8-hydroxyicosa-5,9,14-trienoate [extracellular space]
   Genes: Slc27a1

70. estradiol intracellular transport (ESTRADIOLtr)
   estradiol c [endoplasmic reticulum] ⇌ estradiol c [cytosol]

71. estrone intracellular transport (ESTRONEtr)
   estrone cytosol [endoplasmic reticulum] ⇌ estrone cytosol [cytosol]

72. FADH2 transporter, endoplasmic reticulum (FADH2tru)
   FADH2 [cytosol] → FADH2 [endoplasmic reticulum]

73. FAD transporter, endoplasmic reticulum (FADtru)
   FAD [endoplasmic reticulum] → FAD [cytosol]

74. FOR transporter, endoplasmic reticulum (FORtr)
   formate [cytosol] ⇌ formate [endoplasmic reticulum]

75. glucose 6-phosphate, inorganic phosphate antiport, endoplasmic reticular transport (G6Pt6er)
   phosphate [endoplasmic reticulum] + d-glucose 6-phosphate [cytosol] ⇌ phosphate [cytosol] + d-glucose 6-phosphate [endoplasmic reticulum]
   Genes: Slc37a1 or Slc37a4 or Slc37a2

76. glucose 6-phosphate endoplasmic reticular transport via diffusion (G6Pter)
   d-glucose 6-phosphate [cytosol] ⇌ d-glucose 6-phosphate [endoplasmic reticulum]
   Genes: Slc37a3 or Slc37a4

77. glucuronate transport, endoplasmic reticulum (GLCURter)
   d-glucuronate [cytosol] → d-glucuronate [endoplasmic reticulum]

78. L-gulonate endoplasmic reticular export (GULNter)
   l-gulonate [endoplasmic reticulum] → l-gulonate [cytosol]

79. Transport of Protein-linked serine residue (glycosaminoglycan attachment site), Endoplasmic Reticulum (HMR_7198)
   protein-linked serine residue (glycosaminoglycan attachment site) [lysosome] ⇌ protein-linked serine residue (glycosaminoglycan attachment site) [endoplasmic reticulum]

80. mannose efflux from endoplasmic reticulum (MANter)
   d-mannose [endoplasmic reticulum] → d-mannose [cytosol]

81. Ammonia Er Transport, Diffusion (NH4tr)
   ammonium [endoplasmic reticulum] ⇌ ammonium [cytosol]

82. O2 transport, endoplasmic reticulum (O2ter)
   o2 [cytosol] ⇌ o2 [endoplasmic reticulum]

83. phosphate transport, endoplasmic reticulum (PIter)
   phosphate [endoplasmic reticulum] ⇌ phosphate [cytosol]
   Genes: Slc37a4

84. Fatty Acid Intracellular Transport (Rtotalter)
   rtotal c [cytosol] ⇌ r total [endoplasmic reticulum]

85. sphingosine intracellular transport (SPHINGStr)
   sphingosine cytosol [cytosol] ⇌ sphingosine cytosol [endoplasmic reticulum]

86. sphingosine-1-phosphate transport (SPHS1Ptr)
   sphingosine 1-phosphate [cytosol] ⇌ sphingosine 1-phosphate [endoplasmic reticulum]
   Genes: Spns1 or Spns2 or Spns3

87. Free diffusion (r0840)
   alpha-d-ribose 5-phosphate [cytosol] ⇌ alpha-d-ribose 5-phosphate [endoplasmic reticulum]

88. Resistance-Nodulation-Cell Division (RND) TCDB:2.A.65.1.1 (r0960)
   bilirubin cytosol [cytosol] + sodium [cytosol] ⇌ bilirubin cytosol [endoplasmic reticulum] + sodium [endoplasmic reticulum]
   Genes: Cp

89. Postulated transport reaction (r1010)
   n-[(r)-pantothenoyl]-l-cysteinate [cytosol] ⇌ n-[(r)-pantothenoyl]-l-cysteinate [mitochondrion]

90. Transport reaction (r1318)
   linoleic coenzyme a [cytosol] ⇌ linoleic coenzyme a [endoplasmic reticulum]

91. Utilized transport (r2506)
   phosphate [cytosol] + sodium [cytosol] ⇌ phosphate [endoplasmic reticulum] + sodium [endoplasmic reticulum]

92. Phytoceramide Transport, Endoplasmatic Reticulum (PHCRMter)
   phytoceramide [cytosol] → phytoceramide [endoplasmic reticulum]
   Genes: Mtmr3

93. Transport of 3-oxo-dihomo-gama-linolenoyl-coa, Endoplasmatic Reticulum (3OXDHGLtr)
   3-oxo-dihomo-gama-linolenoyl-coa [cytosol] ⇌ 3-oxo-dihomo-gama-linolenoyl-coa [endoplasmic reticulum]

94. Transport of hexadecanediocacid, endoplasmic reticulum (HEXDIAC)
   hexadecanediocacid [cytosol] ⇌ hexadecanediocacid [endoplasmic reticulum]

95. HMR 9627 (HMR_9627)
   galactosyl glucosyl ceramide [endoplasmic reticulum] ⇌ galactosyl glucosyl ceramide [cytosol]

96. Phytosphingosine Transport, from Er to Cytosol (Flippase?) (PHSPHINGStr)
   phytosphingosine [endoplasmic reticulum] → phytosphingosine [cytosol]

97. Transport of squalene 2,3-epoxide to the cytosol (SSQ23EPXtrc)
   s squalene 2 3 epoxide c30h50o [endoplasmic reticulum] ⇌ squalene 2,3-epoxide [cytosol]

98. BiGGRxn56
   atp c10h12n5o13p3 [cytosol] + h2o [cytosol] + calcium(2+) [endoplasmic reticulum] ⇌ H+ [cytosol] + phosphate [cytosol] + adp c10h12n5o10p2 [cytosol] + calcium [cytosol]
   Genes: Atp2a2 or Atp2a1 or Atp2c1 or Atp2c2

99. Calcium ATPase, endoplasmic reticulum (CAATPaser)
   atp c10h12n5o13p3 [cytosol] + h2o [cytosol] + 2 calcium [cytosol] → phosphate [cytosol] + adp c10h12n5o10p2 [cytosol] + H+ [endoplasmic reticulum] + 2 calcium(2+) [endoplasmic reticulum]
   Genes: Atp2a3

100. HMR 6385 (HMR_6385)
   udpgalactose [cytosol] + ump c9h11n2o9p [endoplasmic reticulum] → ump c9h11n2o9p [cytosol] + udpgalactose [endoplasmic reticulum]
   Genes: Slc35a2

101. UDPGlcA endoplasmic reticulum transport via UMP antiport (UDPGLCAter)
   ump c9h11n2o9p [cytosol] + udp-d-glucuronate [endoplasmic reticulum] ⇌ udp-d-glucuronate [cytosol] + ump c9h11n2o9p [endoplasmic reticulum]
   Genes: Slc35d1

102. UDP-Glc endoplasmic reticulum transport via CMP antiport (UDPGLCter)
   udpglucose [cytosol] + ump c9h11n2o9p [endoplasmic reticulum] ⇌ ump c9h11n2o9p [cytosol] + udpglucose [endoplasmic reticulum]

103. UDP-Xyl endoplasmic reticular transport via CMP antiport (UDPXYLter)
   ump c9h11n2o9p [endoplasmic reticulum] + udp-d-xylose [cytosol] ⇌ ump c9h11n2o9p [cytosol] + udp-d-xylose [endoplasmic reticulum]